1262870.0 (lanl/friendlyNets): Arginine and proline metabolism
Organism: Dialister sp. CAG:486
16 reactions and 12 genes.
The model file names no subsystems; reactions are grouped by the subsystem or pathway that their identifiers have in BiGG, VMH, KEGG or MetaCyc, so a group may be only a fragment of its pathway.

1. L-ornithine carboxy-lyase (putrescine-forming) (rxn00470_c0), EC 4.1.1.17
   Ornithine + H+ => Putrescine + CO2  (cytosol)
   Genes: CDA48459.1 or CDA50362.1

2. carboxyspermidine:NADP+ oxidoreductase (rxn15947_c0), EC 1.5.1.-, 1.5.1.43
   NADPH + H+ + Putrescine + L-Aspartate4-semialdehyde => H2O + NADP + (2S)-2-amino-5-[(3-aminopropyl)amino]pentanoate  (cytosol)

3. carboxyspermidine carboxy-lyase (spermidine-forming) (rxn15949_c0), EC 4.1.1.-, 4.1.1.96
   (2S)-2-amino-5-[(3-aminopropyl)amino]pentanoate + H+ => CO2 + Spermidine  (cytosol)

4. N2-Acetyl-L-ornithine:2-oxoglutarate aminotransferase (rxn01637_c0), EC 2.6.1.11
   N-Acetylornithine + 2-Oxoglutarate <=> 2-Acetamido-5-oxopentanoate + L-Glutamate  (cytosol)
   Genes: CDA49506.1

5. ATP:L-glutamate 5-phosphotransferase (rxn00179_c0), EC 2.7.2.11
   L-Glutamate + ATP => L-Glutamyl 5-phosphate + ADP  (cytosol)
   Genes: CDA47708.1

6. L-glutamate-5-semialdehyde:NADP+ 5-oxidoreductase (phosphorylating) (rxn02373_c0), EC 1.2.1.41
   NADPH + H+ + L-Glutamyl 5-phosphate => L-Glutamate5-semialdehyde + NADP + Phosphate  (cytosol)
   Genes: CDA47563.1

7. L-glutamate 5-semialdehyde dehydratase (spontaneous) (rxn02374_c0)
   L-Glutamate5-semialdehyde => H2O + H+ + 1-Pyrroline-5-carboxylate  (cytosol)

8. L-Proline:NADP+ 5-oxidoreductase (rxn00931_c0), EC 1.5.1.2
   NADP + L-Proline <=> 1-Pyrroline-5-carboxylate + NADPH + 2 H+  (cytosol)
   Genes: CDA50298.1

9. L-Proline:NAD+ 5-oxidoreductase (rxn00929_c0), EC 1.5.1.2
   NAD + L-Proline <=> NADH + 2 H+ + 1-Pyrroline-5-carboxylate  (cytosol)
   Genes: CDA50298.1

10. Acetyl-CoA:L-glutamate N-acetyltransferase (rxn00192_c0), EC 2.3.1.1
   Acetyl-CoA + L-Glutamate => N-Acetyl-L-glutamate + CoA + H+  (cytosol)
   Genes: CDA47170.1

11. ATP:N-acetyl-L-glutamate 5-phosphotransferase (rxn01917_c0), EC 2.7.2.8
   ATP + N-Acetyl-L-glutamate <=> n-acetylglutamyl-phosphate + ADP  (cytosol)
   Genes: CDA49528.1

12. N-acetyl-L-glutamate-5-semialdehyde:NADP+ 5-oxidoreductase (phosphrylating) (rxn02465_c0), EC 1.2.1.38
   NADPH + H+ + n-acetylglutamyl-phosphate => NADP + Phosphate + 2-Acetamido-5-oxopentanoate  (cytosol)
   Genes: CDA49537.1

13. 4-Guanidinobutanamide amidohydrolase (rxn02275_c0), EC 3.5.1.4
   4-Guanidinobutanamide + H2O => 4-Guanidinobutanoate + NH3  (cytosol)
   Genes: CDA47984.1

14. 4-Aminobutyraldehyde:NAD+ oxidoreductase (rxn01459_c0), EC 1.2.1.3
   4-Aminobutanal + H2O + NADP => GABA + NADPH + 2 H+  (cytosol)
   Genes: CDA50524.1

15. 4-aminobutanal:NAD+ 1-oxidoreductase (rxn01851_c0), EC 1.2.1.-, 1.2.1.19, 1.2.1.3
   H2O + NAD + 4-Aminobutanal => NADH + 2 H+ + GABA  (cytosol)
   Genes: CDA50524.1

16. Carbamoyl-phosphate:L-ornithine carbamoyltransferase (rxn01019_c0), EC 2.1.3.3
   Ornithine + Carbamoylphosphate => Phosphate + H+ + Citrulline  (cytosol)
   Genes: CDA49545.1

Genes: CDA47708.1, CDA47170.1, CDA48459.1, CDA50362.1, CDA49506.1, CDA47984.1, CDA49528.1, CDA50298.1, CDA50524.1, CDA47563.1, CDA49537.1, CDA49545.1